Lysine metabolism in Helicobacter pylori Hp P 2b
Subsystem of AGORA2 Helicobacter pylori Hp P 2b, a genome-scale metabolic model of Helicobacter pylori Hp P 2b, version 2.01. It holds 13 reactions and 17 genes.
Reactions are grouped by the subsystem they have in other AGORA2 strains.

- N2-Acetyl-L-aminoadipyl-delta-phosphate + NADPH → N2-Acetyl-L-aminoadipate semialdehyde + NADP+ + phosphate in the cytoplasm. Lysine biosynthesis AAA pathway 2/AcetylCoA to Lysine, encoded by WP_000860934.1 or AYS08_RS06425.
- H2O + Lysopine + NADP+ ⇌ H+ + L-lysine + NADPH + Pyruvate in the cytoplasm. N2-(D-1-carboxylethyl)-L-lysine:NADP+ oxidoreductase (L-lysine-forming), encoded by WP_000404568.1 or AYS08_RS06265.
- H+ + L-lysine → 1,5-Diaminopentane + CO2 in the cytoplasm. lysine decarboxylase (EC 4.1.1.18), encoded by WP_001158535.1 or AYS08_RS05905.
- L-Aspartate 4-semialdehyde + Pyruvate ⇌ 4-hydroxy-tetrahydrodipicolinate + H2O + H+ in the cytoplasm. 4-hydroxy-tetrahydrodipicolinate synthase, encoded by 992099.3.527.peg.
- 4-hydroxy-tetrahydrodipicolinate + H+ + NADH ⇌ H2O + NAD+ + 2,3,4,5-Tetrahydrodipicolinate in the cytoplasm. 4-hydroxy-tetrahydrodipicolinate reductase, encoded by 992099.3.583.peg.
- H2O + Succinyl-CoA + 2,3,4,5-Tetrahydrodipicolinate → CoA + N-Succinyl-2-L-amino-6-oxoheptanedioate in the cytoplasm. tetrahydrodipicolinate succinylase (EC 2.3.1.117), encoded by 992099.3.706.peg.
- 2-Oxoglutarate + N-Succinyl-LL-2,6-diaminoheptanedioate ⇌ L-glutamate + N-Succinyl-2-L-amino-6-oxoheptanedioate in the cytoplasm. succinyldiaminopimelate transaminase (EC 2.6.1.17), encoded by 992099.3.704_9.peg.
- H2O + NAD+ + L-saccharopinate(1-) ⇌ L-allysine + L-glutamate + H+ + NADH in the cytoplasm. N6-(L-1,3-Dicarboxypropyl)-L-lysine:NAD+ oxidoreductase, encoded by WP_000557683.1.
- H2O + N6-Acetyl-LL-2,6-diaminoheptanedioate ⇌ LL-2,6-Diaminoheptanedioate + Acetate in the cytoplasm. N-acetyl-L,L-diaminopimelate deacetylase (EC 3.5.1.47), encoded by 992099.3.641_17.peg.
- LL-2,6-Diaminoheptanedioate ⇌ meso-2,6-Diaminoheptanedioate in the cytoplasm. diaminopimelate epimerase (EC 5.1.1.7), encoded by WP_000232428.1 or AYS08_RS03080.
- meso-2,6-Diaminoheptanedioate + H+ → CO2 + L-lysine in the cytoplasm. diaminopimelate decarboxylase (EC 4.1.1.20), encoded by 992099.3.523_21.peg.
- H2O + N-Succinyl-LL-2,6-diaminoheptanedioate → LL-2,6-Diaminoheptanedioate + Succinate in the cytoplasm. succinyl-diaminopimelate desuccinylase (EC 3.5.1.18), encoded by 992099.3.299.peg.
- 2-oxoadipate(2-) + NAD+ + Ammonium ⇌ 2-aminomuconate(2-) + H2O + H+ + NADH in the cytoplasm. rxn01421, encoded by WP_001169397.1.